AGORA2 Helicobacter pylori SouthAfrica7: Cholesterol metabolism
Organism: Helicobacter pylori SouthAfrica7
4 reactions and 3 genes.
Reactions are grouped by the subsystem they have in other AGORA2 strains.

- Dimethylallyl diphosphate + Isopentenyl diphosphate -> Geranyl diphosphate + Diphosphate in the cytoplasm. Dimethylallyltranstransferase (EC 2.5.1.1), encoded by unknown genes and HPSA_RS04320 and unknown gene. Rhea 22411; KEGG R01658; MetaNetX MNXR97512.
- Geranyl diphosphate + Isopentenyl diphosphate -> Farnesyl diphosphate + Diphosphate in the cytoplasm. Geranyltranstransferase (EC 2.5.1.10), encoded by (unknown gene and HPSA_RS04320 and unknown genes or HPSA_RS04320. Rhea 19364; KEGG R02003; MetaNetX MNXR99634.
- Farnesyl diphosphate + Isopentenyl diphosphate -> Diphosphate + trans,trans,cis-Geranylgeranyl diphosphate in the cytoplasm. Farnesyltranstransferase (Trans, Trans, Cis-Geranylgeranyl Diphosphate-Generating) (EC 2.5.1.-), encoded by HPSA_RS05815. MetaNetX MNXR99666.
- H+ + NADH + O2 + squalene -> (S)-2,3-epoxysqualene + H2O + NAD+ in the cytoplasm. Squalene epoxidase (nad[c]), encoded by WP_000494637.1. MetaNetX MNXR4898.